Fatty acid biosynthesis - Roseovarius sp. THAF27
KEGG pathway roh00061
Organism: Roseovarius sp. THAF27 (Prokaryotes > Bacteria > Alphaproteobacteria > Roseovarius)
Projected from a reference pathway through KEGG orthologs, so not all of it need apply to this organism.
Class: Metabolism > Lipid metabolism

## Fatty acid biosynthesis, elongation (module M00083, complete in this genome)
1. Acetyl-[acyl-carrier protein] + Malonyl-[acyl-carrier protein] => Acetoacetyl-[acp]. Acetyl-[acyl-carrier protein] + Malonyl-[acyl-carrier protein] <=> Acetoacetyl-[acp] + CO2 + Acyl-carrier protein (R04355, EC 2.3.1.179, 2.3.1.41). Catalysed by 3-oxoacyl-[acyl-carrier-protein] synthase I: fabB (FIU89_13365); 3-oxoacyl-[acyl-carrier-protein] synthase II: fabF1 (FIU89_08060).
2. Acetoacetyl-[acp] <=> (3R)-3-Hydroxybutanoyl-[acyl-carrier protein]. (3R)-3-Hydroxybutanoyl-[acyl-carrier protein] + NADP+ <=> Acetoacetyl-[acp] + NADPH + H+ (R04533, EC 1.1.1.100). Catalysed by 3-oxoacyl-[acyl-carrier protein] reductase: tsaC1 (FIU89_02660), fabG4 (FIU89_05145), fabG5 (FIU89_08040), fabG7 (FIU89_11970), fabG8 (FIU89_14760), fabG9 (FIU89_15270).
3. (3R)-3-Hydroxybutanoyl-[acyl-carrier protein] <=> But-2-enoyl-[acyl-carrier protein]. (3R)-3-Hydroxybutanoyl-[acyl-carrier protein] <=> But-2-enoyl-[acyl-carrier protein] + H2O (R04428, EC 4.2.1.59). Catalysed by 3-hydroxyacyl-[acyl-carrier protein] dehydratase / trans-2-decenoyl-[acyl-carrier protein] isomerase: fabA (FIU89_13385); 3-hydroxyacyl-[acyl-carrier-protein] dehydratase: fabZ (FIU89_09740).
4. But-2-enoyl-[acyl-carrier protein] <=> Butyryl-[acp]. Butyryl-[acp] + NAD+ <=> But-2-enoyl-[acyl-carrier protein] + NADH + H+ (R04429, EC 1.3.1.9). Catalysed by enoyl-[acyl-carrier protein] reductase I: fabI1 (FIU89_08810), fabI2 (FIU89_13360). Alternatively: Butyryl-[acp] + NADP+ <=> But-2-enoyl-[acyl-carrier protein] + NADPH + H+ (R04430, EC 1.3.1.10). Catalysed by enoyl-[acyl-carrier protein] reductase I: fabI1, fabI2.
5. Butyryl-[acp] + Malonyl-[acyl-carrier protein] => 3-Oxohexanoyl-[acp]. Butyryl-[acp] + Malonyl-[acyl-carrier protein] <=> 3-Oxohexanoyl-[acp] + CO2 + Acyl-carrier protein (R04952, EC 2.3.1.179, 2.3.1.41). Catalysed by 3-oxoacyl-[acyl-carrier-protein] synthase I: fabB; 3-oxoacyl-[acyl-carrier-protein] synthase II: fabF1.
6. 3-Oxohexanoyl-[acp] <=> (3R)-3-Hydroxyhexanoyl-[acyl-carrier protein]. (3R)-3-Hydroxyhexanoyl-[acyl-carrier protein] + NADP+ <=> 3-Oxohexanoyl-[acp] + NADPH + H+ (R04953, EC 1.1.1.100). Catalysed by 3-oxoacyl-[acyl-carrier protein] reductase: tsaC1, fabG4, fabG5, fabG7, fabG8, fabG9.
7. (3R)-3-Hydroxyhexanoyl-[acyl-carrier protein] <=> trans-Hex-2-enoyl-[acp]. (3R)-3-Hydroxyhexanoyl-[acyl-carrier protein] <=> trans-Hex-2-enoyl-[acp] + H2O (R04954, EC 4.2.1.59). Catalysed by 3-hydroxyacyl-[acyl-carrier protein] dehydratase / trans-2-decenoyl-[acyl-carrier protein] isomerase: fabA; 3-hydroxyacyl-[acyl-carrier-protein] dehydratase: fabZ.
8. trans-Hex-2-enoyl-[acp] <=> Hexanoyl-[acp]. Hexanoyl-[acp] + NAD+ <=> trans-Hex-2-enoyl-[acp] + NADH + H+ (R04955, EC 1.3.1.9). Catalysed by enoyl-[acyl-carrier protein] reductase I: fabI1, fabI2. Alternatively: Hexanoyl-[acp] + NADP+ <=> trans-Hex-2-enoyl-[acp] + NADPH + H+ (R04956, EC 1.3.1.10). Catalysed by enoyl-[acyl-carrier protein] reductase I: fabI1, fabI2.
9. Hexanoyl-[acp] + Malonyl-[acyl-carrier protein] => 3-Oxooctanoyl-[acp]. Hexanoyl-[acp] + Malonyl-[acyl-carrier protein] <=> 3-Oxooctanoyl-[acp] + CO2 + Acyl-carrier protein (R04957, EC 2.3.1.179, 2.3.1.41). Catalysed by 3-oxoacyl-[acyl-carrier-protein] synthase I: fabB; 3-oxoacyl-[acyl-carrier-protein] synthase II: fabF1.
10. 3-Oxooctanoyl-[acp] <=> (3R)-3-Hydroxyoctanoyl-[acyl-carrier protein]. (3R)-3-Hydroxyoctanoyl-[acyl-carrier protein] + NADP+ <=> 3-Oxooctanoyl-[acp] + NADPH + H+ (R04536, EC 1.1.1.100). Catalysed by 3-oxoacyl-[acyl-carrier protein] reductase: tsaC1, fabG4, fabG5, fabG7, fabG8, fabG9.
11. (3R)-3-Hydroxyoctanoyl-[acyl-carrier protein] <=> trans-Oct-2-enoyl-[acp]. (3R)-3-Hydroxyoctanoyl-[acyl-carrier protein] <=> trans-Oct-2-enoyl-[acp] + H2O (R04537, EC 4.2.1.59). Catalysed by 3-hydroxyacyl-[acyl-carrier protein] dehydratase / trans-2-decenoyl-[acyl-carrier protein] isomerase: fabA; 3-hydroxyacyl-[acyl-carrier-protein] dehydratase: fabZ.
12. trans-Oct-2-enoyl-[acp] <=> Octanoyl-[acp]. Octanoyl-[acp] + NAD+ <=> trans-Oct-2-enoyl-[acp] + NADH + H+ (R04958, EC 1.3.1.9). Catalysed by enoyl-[acyl-carrier protein] reductase I: fabI1, fabI2. Alternatively: Octanoyl-[acp] + NADP+ <=> trans-Oct-2-enoyl-[acp] + NADPH + H+ (R04959, EC 1.3.1.10). Catalysed by enoyl-[acyl-carrier protein] reductase I: fabI1, fabI2.
13. Octanoyl-[acp] + Malonyl-[acyl-carrier protein] => 3-Oxodecanoyl-[acp]. Octanoyl-[acp] + Malonyl-[acyl-carrier protein] <=> 3-Oxodecanoyl-[acp] + CO2 + Acyl-carrier protein (R04960, EC 2.3.1.179, 2.3.1.41). Catalysed by 3-oxoacyl-[acyl-carrier-protein] synthase I: fabB; 3-oxoacyl-[acyl-carrier-protein] synthase II: fabF1.
14. 3-Oxodecanoyl-[acp] <=> (3R)-3-Hydroxydecanoyl-[acyl-carrier protein]. (3R)-3-Hydroxydecanoyl-[acyl-carrier protein] + NADP+ <=> 3-Oxodecanoyl-[acp] + NADPH (R04534, EC 1.1.1.100). Catalysed by 3-oxoacyl-[acyl-carrier protein] reductase: tsaC1, fabG4, fabG5, fabG7, fabG8, fabG9.
15. (3R)-3-Hydroxydecanoyl-[acyl-carrier protein] <=> trans-Dec-2-enoyl-[acp]. (3R)-3-Hydroxydecanoyl-[acyl-carrier protein] <=> trans-Dec-2-enoyl-[acp] + H2O (R04535, EC 4.2.1.59). Catalysed by 3-hydroxyacyl-[acyl-carrier protein] dehydratase / trans-2-decenoyl-[acyl-carrier protein] isomerase: fabA; 3-hydroxyacyl-[acyl-carrier-protein] dehydratase: fabZ.
16. trans-Dec-2-enoyl-[acp] <=> Decanoyl-[acp]. Decanoyl-[acp] + NAD+ <=> trans-Dec-2-enoyl-[acp] + NADH + H+ (R04961, EC 1.3.1.9). Catalysed by enoyl-[acyl-carrier protein] reductase I: fabI1, fabI2. Alternatively: Decanoyl-[acp] + NADP+ <=> trans-Dec-2-enoyl-[acp] + NADPH + H+ (R04962, EC 1.3.1.10). Catalysed by enoyl-[acyl-carrier protein] reductase I: fabI1, fabI2.
17. Decanoyl-[acp] + Malonyl-[acyl-carrier protein] => 3-Oxododecanoyl-[acp]. Decanoyl-[acp] + Malonyl-[acyl-carrier protein] <=> 3-Oxododecanoyl-[acp] + CO2 + Acyl-carrier protein (R04963, EC 2.3.1.179, 2.3.1.41). Catalysed by 3-oxoacyl-[acyl-carrier-protein] synthase I: fabB; 3-oxoacyl-[acyl-carrier-protein] synthase II: fabF1.
18. 3-Oxododecanoyl-[acp] <=> (3R)-3-Hydroxydodecanoyl-[acyl-carrier protein]. (3R)-3-Hydroxydodecanoyl-[acyl-carrier protein] + NADP+ <=> 3-Oxododecanoyl-[acp] + NADPH + H+ (R04964, EC 1.1.1.100). Catalysed by 3-oxoacyl-[acyl-carrier protein] reductase: tsaC1, fabG4, fabG5, fabG7, fabG8, fabG9.
19. (3R)-3-Hydroxydodecanoyl-[acyl-carrier protein] <=> trans-Dodec-2-enoyl-[acp]. (3R)-3-Hydroxydodecanoyl-[acyl-carrier protein] <=> trans-Dodec-2-enoyl-[acp] + H2O (R04965, EC 4.2.1.59). Catalysed by 3-hydroxyacyl-[acyl-carrier protein] dehydratase / trans-2-decenoyl-[acyl-carrier protein] isomerase: fabA; 3-hydroxyacyl-[acyl-carrier-protein] dehydratase: fabZ.
20. trans-Dodec-2-enoyl-[acp] <=> Dodecanoyl-[acyl-carrier protein]. Dodecanoyl-[acyl-carrier protein] + NAD+ <=> trans-Dodec-2-enoyl-[acp] + NADH + H+ (R04724, EC 1.3.1.9). Catalysed by enoyl-[acyl-carrier protein] reductase I: fabI1, fabI2. Alternatively: Dodecanoyl-[acyl-carrier protein] + NADP+ <=> trans-Dodec-2-enoyl-[acp] + NADPH + H+ (R04725, EC 1.3.1.10). Catalysed by enoyl-[acyl-carrier protein] reductase I: fabI1, fabI2.
21. Dodecanoyl-[acyl-carrier protein] + Malonyl-[acyl-carrier protein] => 3-Oxotetradecanoyl-[acp]. Dodecanoyl-[acyl-carrier protein] + Malonyl-[acyl-carrier protein] <=> 3-Oxotetradecanoyl-[acp] + CO2 + Acyl-carrier protein (R04726, EC 2.3.1.179, 2.3.1.41). Catalysed by 3-oxoacyl-[acyl-carrier-protein] synthase I: fabB; 3-oxoacyl-[acyl-carrier-protein] synthase II: fabF1.
22. 3-Oxotetradecanoyl-[acp] <=> (3R)-3-Hydroxytetradecanoyl-[acyl-carrier protein]. (3R)-3-Hydroxytetradecanoyl-[acyl-carrier protein] + NADP+ <=> 3-Oxotetradecanoyl-[acp] + NADPH + H+ (R04566, EC 1.1.1.100). Catalysed by 3-oxoacyl-[acyl-carrier protein] reductase: tsaC1, fabG4, fabG5, fabG7, fabG8, fabG9.
23. (3R)-3-Hydroxytetradecanoyl-[acyl-carrier protein] <=> trans-Tetradec-2-enoyl-[acp]. (3R)-3-Hydroxytetradecanoyl-[acyl-carrier protein] <=> trans-Tetradec-2-enoyl-[acp] + H2O (R04568, EC 4.2.1.59). Catalysed by 3-hydroxyacyl-[acyl-carrier protein] dehydratase / trans-2-decenoyl-[acyl-carrier protein] isomerase: fabA; 3-hydroxyacyl-[acyl-carrier-protein] dehydratase: fabZ.
24. trans-Tetradec-2-enoyl-[acp] <=> Tetradecanoyl-[acp]. Tetradecanoyl-[acp] + NAD+ <=> trans-Tetradec-2-enoyl-[acp] + NADH + H+ (R04966, EC 1.3.1.9). Catalysed by enoyl-[acyl-carrier protein] reductase I: fabI1, fabI2. Alternatively: Tetradecanoyl-[acp] + NADP+ <=> trans-Tetradec-2-enoyl-[acp] + NADPH + H+ (R04967, EC 1.3.1.10). Catalysed by enoyl-[acyl-carrier protein] reductase I: fabI1, fabI2.
25. Tetradecanoyl-[acp] + Malonyl-[acyl-carrier protein] => 3-Oxohexadecanoyl-[acp]. Tetradecanoyl-[acp] + Malonyl-[acyl-carrier protein] <=> 3-Oxohexadecanoyl-[acp] + CO2 + Acyl-carrier protein (R04968, EC 2.3.1.179, 2.3.1.41). Catalysed by 3-oxoacyl-[acyl-carrier-protein] synthase I: fabB; 3-oxoacyl-[acyl-carrier-protein] synthase II: fabF1.
26. 3-Oxohexadecanoyl-[acp] <=> (3R)-3-Hydroxypalmitoyl-[acyl-carrier protein]. (3R)-3-Hydroxypalmitoyl-[acyl-carrier protein] + NADP+ <=> 3-Oxohexadecanoyl-[acp] + NADPH + H+ (R04543, EC 1.1.1.100). Catalysed by 3-oxoacyl-[acyl-carrier protein] reductase: tsaC1, fabG4, fabG5, fabG7, fabG8, fabG9.
27. (3R)-3-Hydroxypalmitoyl-[acyl-carrier protein] <=> trans-Hexadec-2-enoyl-[acp]. (3R)-3-Hydroxypalmitoyl-[acyl-carrier protein] <=> trans-Hexadec-2-enoyl-[acp] + H2O (R04544, EC 4.2.1.59). Catalysed by 3-hydroxyacyl-[acyl-carrier protein] dehydratase / trans-2-decenoyl-[acyl-carrier protein] isomerase: fabA; 3-hydroxyacyl-[acyl-carrier-protein] dehydratase: fabZ.
28. trans-Hexadec-2-enoyl-[acp] <=> Hexadecanoyl-[acp]. Hexadecanoyl-[acp] + NAD+ <=> trans-Hexadec-2-enoyl-[acp] + NADH + H+ (R04969, EC 1.3.1.9). Catalysed by enoyl-[acyl-carrier protein] reductase I: fabI1, fabI2. Alternatively: Hexadecanoyl-[acp] + NADP+ <=> trans-Hexadec-2-enoyl-[acp] + NADPH + H+ (R04970, EC 1.3.1.10). Catalysed by enoyl-[acyl-carrier protein] reductase I: fabI1, fabI2.

## Fatty acid biosynthesis, initiation (module M00082, complete in this genome)
1. Acetyl-CoA <=> Malonyl-CoA. ATP + Acetyl-CoA + HCO3- <=> ADP + Orthophosphate + Malonyl-CoA (R00742, EC 6.4.1.2). Catalysed by acetyl-CoA carboxylase, biotin carboxylase subunit: accC (FIU89_13020); acetyl-CoA carboxylase carboxyl transferase subunit alpha: accA1 (FIU89_00750); acetyl-CoA carboxylase carboxyl transferase subunit beta: accD1 (FIU89_01525); acetyl-CoA carboxylase biotin carboxyl carrier protein: accB (FIU89_13015).
2. Malonyl-CoA => Malonyl-[acyl-carrier protein]. Malonyl-CoA + Acyl-carrier protein <=> CoA + Malonyl-[acyl-carrier protein] (R01626, EC 2.3.1.39). Catalysed by [acyl-carrier-protein] S-malonyltransferase: fabD (FIU89_08035).
3. From the substrate of step 1: Acetyl-CoA => Acetyl-[acyl-carrier protein]. Reaction R01624. No gene is listed for this step.
4. Acetyl-[acyl-carrier protein] + Malonyl-[acyl-carrier protein] => Acetoacetyl-[acp]. Reaction R04355 (fabB, fabF1), as in step 1 of module M00083.
* Alternative to steps 3-4: Acetyl-CoA + Malonyl-[acyl-carrier protein] => Acetoacetyl-[acp]. Acetyl-CoA + Malonyl-[acyl-carrier protein] <=> Acetoacetyl-[acp] + CoA + CO2 (R10707, EC 2.3.1.180). Catalysed by 3-oxoacyl-[acyl-carrier-protein] synthase III: fabH2 (FIU89_10555).

## Further reactions
* Hexadecanoic acid => Palmitoyl-CoA. ATP + Hexadecanoic acid + CoA <=> AMP + Palmitoyl-CoA + Diphosphate (R01280, EC 6.2.1.3). Catalysed by long-chain-fatty-acid---CoA ligase: FIU89_01130.
* Acyl-[acyl-carrier protein] + Malonyl-[acyl-carrier protein] => 3-Oxoacyl-[acyl-carrier protein]. Acyl-[acyl-carrier protein] + Malonyl-[acyl-carrier protein] <=> 3-Oxoacyl-[acyl-carrier protein] + CO2 + Acyl-carrier protein (R02768, EC 2.3.1.179, 2.3.1.41). Catalysed by 3-oxoacyl-[acyl-carrier-protein] synthase I: fabB; 3-oxoacyl-[acyl-carrier-protein] synthase II: fabF1.
* 3-Oxoacyl-[acyl-carrier protein] <=> (3R)-3-Hydroxyacyl-[acyl-carrier protein]. (3R)-3-Hydroxyacyl-[acyl-carrier protein] + NADP+ <=> 3-Oxoacyl-[acyl-carrier protein] + NADPH + H+ (R02767, EC 1.1.1.100). Catalysed by 3-oxoacyl-[acyl-carrier protein] reductase: tsaC1, fabG4, fabG5, fabG7, fabG8, fabG9.
* (3R)-3-Hydroxyacyl-[acyl-carrier protein] <=> trans-2,3-Dehydroacyl-[acyl-carrier protein]. (3R)-3-Hydroxyacyl-[acyl-carrier protein] <=> trans-2,3-Dehydroacyl-[acyl-carrier protein] + H2O (R10208, EC 4.2.1.59). Catalysed by 3-hydroxyacyl-[acyl-carrier protein] dehydratase / trans-2-decenoyl-[acyl-carrier protein] isomerase: fabA; 3-hydroxyacyl-[acyl-carrier-protein] dehydratase: fabZ.
* trans-2,3-Dehydroacyl-[acyl-carrier protein] <=> Acyl-[acyl-carrier protein]. Acyl-[acyl-carrier protein] + NAD+ <=> trans-2,3-Dehydroacyl-[acyl-carrier protein] + NADH + H+ (R01403, EC 1.3.1.9). Catalysed by enoyl-[acyl-carrier protein] reductase I: fabI1, fabI2.
* trans-2,3-Dehydroacyl-[acyl-carrier protein] <=> Acyl-[acyl-carrier protein]. Acyl-[acyl-carrier protein] + NADP+ <=> trans-2,3-Dehydroacyl-[acyl-carrier protein] + NADPH + H+ (R01404, EC 1.3.1.10). Catalysed by enoyl-[acyl-carrier protein] reductase I: fabI1, fabI2.
* Hexadecanoyl-[acp] + Malonyl-[acyl-carrier protein] => 3-Oxostearoyl-[acp]. Hexadecanoyl-[acp] + Malonyl-[acyl-carrier protein] <=> 3-Oxostearoyl-[acp] + Acyl-carrier protein + CO2 (R07762, EC 2.3.1.179, 2.3.1.41). Catalysed by 3-oxoacyl-[acyl-carrier-protein] synthase I: fabB; 3-oxoacyl-[acyl-carrier-protein] synthase II: fabF1.
* 3-Oxostearoyl-[acp] <=> (3R)-3-Hydroxyoctadecanoyl-[acyl-carrier protein]. 3-Oxostearoyl-[acp] + NADPH + H+ <=> (3R)-3-Hydroxyoctadecanoyl-[acyl-carrier protein] + NADP+ (R07763, EC 1.1.1.100). Catalysed by 3-oxoacyl-[acyl-carrier protein] reductase: tsaC1, fabG4, fabG5, fabG7, fabG8, fabG9.
* (3R)-3-Hydroxyoctadecanoyl-[acyl-carrier protein] <=> (2E)-Octadecenoyl-[acp]. (3R)-3-Hydroxyoctadecanoyl-[acyl-carrier protein] <=> (2E)-Octadecenoyl-[acp] + H2O (R07764, EC 2.3.1.-, 4.2.1.-). Catalysed by 3-hydroxyacyl-[acyl-carrier-protein] dehydratase: fabZ.
* (2E)-Octadecenoyl-[acp] <=> Octadecanoyl-[acyl-carrier protein]. (2E)-Octadecenoyl-[acp] + NADH + H+ <=> Octadecanoyl-[acyl-carrier protein] + NAD+ (R07765, EC 1.3.1.9). Catalysed by enoyl-[acyl-carrier protein] reductase I: fabI1, fabI2.
* trans-Dec-2-enoyl-[acp] <=> cis-Dec-3-enoyl-[acp] (R07639, EC 5.3.3.14). Catalysed by 3-hydroxyacyl-[acyl-carrier protein] dehydratase / trans-2-decenoyl-[acyl-carrier protein] isomerase: fabA.
* Long-chain fatty acid => Long-chain acyl-CoA. ATP + Long-chain fatty acid + CoA <=> AMP + Diphosphate + Long-chain acyl-CoA (R00390, EC 6.2.1.3). Catalysed by long-chain-fatty-acid---CoA ligase: FIU89_01130.

## Modules complete in this genome
* beta-Oxidation, acyl-CoA synthesis (M00086)
* Fatty acid biosynthesis, initiation (M00082)
* Fatty acid biosynthesis, elongation (M00083)
